L-cysteine biosynthesis VII (from S-sulfo-L-cysteine) in Escherichia albertii
Subsystem of Escherichia_albertii_Metacyc (JunGeng/Microbiota-D3), a genome-scale metabolic model of Escherichia albertii. It holds 3 reactions and 3 genes.

1. serine acetyltransferase;serine O-acetyltransferase, EC 2.3.1.30
   acetyl-CoA + L-serine -> O-acetyl-L-serine + CoA  (system)
   Genes: cysE

2. S-sulfo-L-cysteine synthase;S-sulfocysteine synthase, EC 2.5.1.144
   O-acetyl-L-serine + thiosulfate <-> acetate + H+ + S-sulfo-L-cysteine  (system)
   Genes: cysM

3. S-sulfo-L-cysteine reductase
   Red-Glutaredoxins + S-sulfo-L-cysteine -> L-cysteine + Ox-Glutaredoxins + H+ + sulfite  (system)
   Genes: grxA

Genes: grxA, cysM, cysE